Pathway: beta-Lactam resistance - Klebsiella pneumoniae subsp. pneumoniae ATCC 43816 KPPR1
KEGG pathway kpt01501
Organism: Klebsiella pneumoniae subsp. pneumoniae ATCC 43816 KPPR1 (Prokaryotes > Bacteria > Enterobacteria > Klebsiella)
The steps and any description are KEGG's general ones. This genome's genes are matched to them by orthology.
Class: Human Diseases > Drug resistance: antimicrobial

Interactions and regulation (reference wiring, genes placed by orthology):
- Key: -> activation, -| inhibition, => induced expression, =| repressed expression, --- binding, -+- dissociation, ..> indirect effect, -/- lost interaction, ... state change.
- ompC3 -> beta-Lactam antibiotics
- beta-Lactam antibiotics -| VK055_3704 [mrcA]; mrdA/mrdA2; ftsI/ftsI2; the complex of bepE/acrB/acrB3 + acrA/VK055_1979 [acrA]/VK055_3427 [acrA] + tolC group (tolC, VK055_1024 [oprM], VK055_3425 [oprM], VK055_4948 [oprM])
- beta-Lactam antibiotics -> ampG; oppA group (oppA, oppA3, oppA2, oppB, VK055_0260 [oppC], VK055_0261 [oppD], VK055_0262 [oppF]) (indirect effect)
- oppA group -> nagZ (indirect effect)
- ampG -> nagZ (indirect effect)
- ompC4 -> beta-Lactam antibiotics
- bla -| beta-Lactam antibiotics

Genes:
- ompC3 (VK055_1527): outer membrane protein C [K09476]
- ompC4 (VK055_4885): outer membrane protein C [K09475]
- ampG (VK055_2159): ampG muropeptide MFS transporter [K08218]
- nagZ (VK055_1361): beta-hexosaminidase [K01207; EC 3.2.1.52]
- oppA (VK055_0258): periplasmic oligopeptide-binding protein [K15580]
- oppA3 (VK055_1136): periplasmic oligopeptide-binding protein [K15580]
- oppA2 (VK055_1485): periplasmic oligopeptide-binding protein [K15580]
- oppB (VK055_0259): oppB [K15581]
- VK055_0260: binding-protein-dependent transport system innermembrane component family protein [K15582]
- VK055_0261: oppD [K15583]
- VK055_0262: oligopeptide/dipeptide ABC transporter, ATP-binding, C-terminal domain protein [K10823]
- VK055_1979: efflux transporter, RND family, MFP subunit [K03585]
- acrA (VK055_2105): acrA Membrane Fusion Protein [K03585]
- VK055_3427: efflux transporter, RND family, MFP subunit [K03585]
- bepE (VK055_1978): efflux pump membrane transporter BepE [K18138]
- acrB (VK055_2106): acrB RND-type permease [K18138]
- acrB3 (VK055_3426): acrB RND-type permease [K18138]
- VK055_1024: efflux transporter, outer membrane factor (OMF) lipo, NodT family protein [K18139]
- VK055_3425: putative efflux pump outer membrane protein ttgC [K18139]
- VK055_4948: efflux transporter, outer membrane factor (OMF) lipo, NodT family protein [K18139]
- tolC (VK055_4025): tolC outer membrane channel [K12340]
- VK055_3704: peptidoglycan synthetase penicillin-binding protein 1A [K05366; EC 2.4.99.28, 3.4.16.4]
- mrdA (VK055_0673): penicillin-binding protein 2 [K05515; EC 3.4.16.4]
- mrdA2 (VK055_1865): penicillin-binding protein 2 [K05515; EC 3.4.16.4]
- ftsI (VK055_0111): essential cell division FtsI; penicillin-bindingprotein 3 [K03587; EC 3.4.16.4]
- ftsI2 (VK055_2484): essential cell division FtsI; penicillin-bindingprotein 3 [K03587; EC 3.4.16.4]
- bla (VK055_0891): beta-lactamase SHV-24 [K18699; EC 3.5.2.6]
